Pathway: Degradation of aromatic compounds - Acinetobacter seifertii
KEGG pathway asei01220
Organism: Acinetobacter seifertii (Prokaryotes > Bacteria > other Gammaproteobacteria > Acinetobacter)
The steps and any description are KEGG's general ones. This genome's genes are matched to them by orthology.
Class: Pathway map

[Benzoate degradation, benzoate => catechol / methylbenzoate => methylcatechol (module M00551, complete in this genome)]
(1) Benzoate => (1R,6S)-1,6-Dihydroxycyclohexa-2,4-diene-1-carboxylate. Benzoate + NADH + H+ + Oxygen <=> (1R,6S)-1,6-Dihydroxycyclohexa-2,4-diene-1-carboxylate + NAD+ (R05621, EC 1.14.12.10). Catalysed by benzoate/toluate 1,2-dioxygenase subunit alpha: benA (I8T81_13000); benzoate/toluate 1,2-dioxygenase subunit beta: benB (I8T81_13005); benzoate/toluate 1,2-dioxygenase reductase component: I8T81_13010.
(2) (1R,6S)-1,6-Dihydroxycyclohexa-2,4-diene-1-carboxylate => Catechol. (1R,6S)-1,6-Dihydroxycyclohexa-2,4-diene-1-carboxylate + NAD+ <=> Catechol + NADH + CO2 + H+ (R00813, EC 1.3.1.25). Catalysed by dihydroxycyclohexadiene carboxylate dehydrogenase: I8T81_13015.
(3) New starting compound: Toluate => cis-1,2-Dihydroxy-4-methylcyclohexa-3,5-diene-1-carboxylate. Toluate + Oxygen + NADH + H+ <=> cis-1,2-Dihydroxy-4-methylcyclohexa-3,5-diene-1-carboxylate + NAD+ (R05290, EC 1.14.12.-). Catalysed by benzoate/toluate 1,2-dioxygenase subunit alpha: benA; benzoate/toluate 1,2-dioxygenase subunit beta: benB; benzoate/toluate 1,2-dioxygenase reductase component: I8T81_13010.
(4) cis-1,2-Dihydroxy-4-methylcyclohexa-3,5-diene-1-carboxylate => 4-Methylcatechol. cis-1,2-Dihydroxy-4-methylcyclohexa-3,5-diene-1-carboxylate + NAD+ <=> 4-Methylcatechol + CO2 + NADH + H+ (R05292, EC 1.3.1.67). Catalysed by dihydroxycyclohexadiene carboxylate dehydrogenase: I8T81_13015.
(5) New starting compound: o-Toluate => 1,2-Dihydroxy-6-methylcyclohexa-3,5-dienecarboxylate. o-Toluate + Oxygen + NADH + H+ <=> 1,2-Dihydroxy-6-methylcyclohexa-3,5-dienecarboxylate + NAD+ (R05428, EC 1.14.12.-). Catalysed by benzoate/toluate 1,2-dioxygenase subunit alpha: benA; benzoate/toluate 1,2-dioxygenase subunit beta: benB; benzoate/toluate 1,2-dioxygenase reductase component: I8T81_13010.
(6) 1,2-Dihydroxy-6-methylcyclohexa-3,5-dienecarboxylate => 2,3-Dihydroxytoluene. 1,2-Dihydroxy-6-methylcyclohexa-3,5-dienecarboxylate + NAD+ <=> 2,3-Dihydroxytoluene + NADH + CO2 + H+ (R05314, EC 1.3.1.68). Catalysed by dihydroxycyclohexadiene carboxylate dehydrogenase: I8T81_13015.
(7) New starting compound: m-Methylbenzoate => 1,6-Dihydroxy-5-methylcyclohexa-2,4-dienecarboxylate. m-Methylbenzoate + NADH + Oxygen + H+ <=> 1,6-Dihydroxy-5-methylcyclohexa-2,4-dienecarboxylate + NAD+ (R05665, EC 1.14.12.-). Catalysed by benzoate/toluate 1,2-dioxygenase subunit alpha: benA; benzoate/toluate 1,2-dioxygenase subunit beta: benB; benzoate/toluate 1,2-dioxygenase reductase component: I8T81_13010.
(8) 1,6-Dihydroxy-5-methylcyclohexa-2,4-dienecarboxylate => 2,3-Dihydroxytoluene. 1,6-Dihydroxy-5-methylcyclohexa-2,4-dienecarboxylate + NAD+ <=> 2,3-Dihydroxytoluene + CO2 + NADH + H+ (R05309, EC 1.3.1.-). Catalysed by dihydroxycyclohexadiene carboxylate dehydrogenase: I8T81_13015.

[Catechol ortho-cleavage, catechol => 3-oxoadipate (module M00568, complete in this genome)]
(1) Catechol => cis,cis-Muconate. Catechol + Oxygen <=> cis,cis-Muconate (R00817, EC 1.13.11.1). Catalysed by catechol 1,2-dioxygenase: catA (I8T81_08775).
(2) cis,cis-Muconate <=> (S)-5-Oxo-2,5-dihydrofuran-2-acetate (R06989, EC 5.5.1.1). Catalysed by muconate cycloisomerase: I8T81_08785.
(3) (S)-5-Oxo-2,5-dihydrofuran-2-acetate <=> 2-Oxo-2,3-dihydrofuran-5-acetate (R06990, EC 5.3.3.4). Catalysed by muconolactone D-isomerase: catC (I8T81_08780), catC (I8T81_09395).
(4) 2-Oxo-2,3-dihydrofuran-5-acetate => 3-Oxoadipate. 2-Oxo-2,3-dihydrofuran-5-acetate + H2O <=> 3-Oxoadipate (R02991, EC 3.1.1.24). Catalysed by 3-oxoadipate enol-lactonase: pcaD (I8T81_08310), pcaD (I8T81_08755).

[Benzene degradation, benzene => catechol (module M00548, complete in this genome)]
(1) Benzene => Phenol. Benzene + Oxygen + NADH + H+ <=> Phenol + NAD+ + H2O (R10042, EC 1.14.13.244). Catalysed by phenol/toluene 2-monooxygenase (NADH) P3/A3: I8T81_12970; phenol/toluene 2-monooxygenase (NADH) P1/A1: I8T81_12960; phenol/toluene 2-monooxygenase (NADH) P2/A2: I8T81_12965; phenol/toluene 2-monooxygenase (NADH) P4/A4: I8T81_12975; phenol/toluene 2-monooxygenase (NADH) P5/A5: I8T81_12980; phenol/toluene 2-monooxygenase (NADH) P0/A0: I8T81_12955.
(2) Phenol => Catechol. Phenol + Oxygen + NADH + H+ <=> Catechol + NAD+ + H2O (R10043, EC 1.14.13.244). Catalysed by phenol/toluene 2-monooxygenase (NADH) P3/A3: I8T81_12970; phenol/toluene 2-monooxygenase (NADH) P1/A1: I8T81_12960; phenol/toluene 2-monooxygenase (NADH) P2/A2: I8T81_12965; phenol/toluene 2-monooxygenase (NADH) P4/A4: I8T81_12975; phenol/toluene 2-monooxygenase (NADH) P5/A5: I8T81_12980; phenol/toluene 2-monooxygenase (NADH) P0/A0: I8T81_12955.

[Trans-cinnamate degradation, trans-cinnamate => acetyl-CoA (module M00545, partly present)]
(1) trans-Cinnamate => cis-3-(3-Carboxyethenyl)-3,5-cyclohexadiene-1,2-diol. trans-Cinnamate + Oxygen + NADH + H+ <=> cis-3-(3-Carboxyethenyl)-3,5-cyclohexadiene-1,2-diol + NAD+ (R06783, EC 1.14.12.19). Catalysed by 3-phenylpropionate/trans-cinnamate dioxygenase ferredoxin reductase component: I8T81_14245; 3-phenylpropionate/trans-cinnamate dioxygenase ferredoxin component: I8T81_06720.
(2) cis-3-(3-Carboxyethenyl)-3,5-cyclohexadiene-1,2-diol => trans-2,3-Dihydroxycinnamate. Reaction R06785. No gene is listed for this step.
(3) From the substrate of step 1: trans-Cinnamate => trans-3-Hydroxycinnamate. Reaction R06781. No gene is listed for this step.
(4) trans-3-Hydroxycinnamate => trans-2,3-Dihydroxycinnamate. trans-3-Hydroxycinnamate + Oxygen + NADH + H+ <=> trans-2,3-Dihydroxycinnamate + H2O + NAD+ (R06787, EC 1.14.13.127). Catalysed by 3-(3-hydroxy-phenyl)propionate hydroxylase: I8T81_09215.
(5) trans-2,3-Dihydroxycinnamate => 2-Hydroxy-6-ketononatrienedioate. Reaction R06788. No gene is listed for this step.
(6) 2-Hydroxy-6-ketononatrienedioate => 2-Hydroxy-2,4-pentadienoate. Reaction R06789. No gene is listed for this step.
(7) 2-Hydroxy-2,4-pentadienoate => 4-Hydroxy-2-oxopentanoate. 2-Hydroxy-2,4-pentadienoate + H2O <=> 4-Hydroxy-2-oxopentanoate (R02601, EC 4.2.1.80). Catalysed by 2-keto-4-pentenoate hydratase: I8T81_09220.
(8) 4-Hydroxy-2-oxopentanoate => Acetaldehyde. Acetaldehyde + Pyruvate <=> 4-Hydroxy-2-oxopentanoate (R00750, EC 4.1.3.39). Catalysed by 4-hydroxy 2-oxovalerate aldolase: dmpG (I8T81_09230).
(9) Acetaldehyde => Acetyl-CoA. Acetaldehyde + CoA + NAD+ <=> Acetyl-CoA + NADH + H+ (R00228, EC 1.2.1.10). Catalysed by acetaldehyde dehydrogenase: I8T81_09225.

[Further reactions]
* 2-Hydroxymuconate <=> gamma-Oxalocrotonate (R03966, EC 5.3.2.6). Catalysed by 4-oxalocrotonate tautomerase: I8T81_07560.
* 2-Hydroxy-5-methyl-cis,cis-muconate <=> 2-Oxo-5-methyl-cis-muconate (R05389, EC 5.3.2.6). Catalysed by 4-oxalocrotonate tautomerase: I8T81_07560.
* 5-Carboxymethyl-2-hydroxymuconate <=> 5-Carboxy-2-oxohept-3-enedioate (R04379, EC 5.3.3.10). Catalysed by 5-carboxymethyl-2-hydroxymuconate isomerase: I8T81_07250.
* 4-Methylcatechol => 3-Methyl-cis,cis-hexadienedioate. 4-Methylcatechol + Oxygen <=> 3-Methyl-cis,cis-hexadienedioate (R05299, EC 1.13.11.1). Catalysed by catechol 1,2-dioxygenase: catA.
* 3-Methyl-cis,cis-hexadienedioate <=> 3-Methylmuconolactone (R09229, EC 5.5.1.1). Catalysed by muconate cycloisomerase: I8T81_08785.
* Toluate => cis-1,2-Dihydroxy-4-methylcyclohexa-3,5-diene-1-carboxylate. Toluate + Oxygen + NADPH + H+ <=> cis-1,2-Dihydroxy-4-methylcyclohexa-3,5-diene-1-carboxylate + NADP+ (R05291, EC 1.14.12.-). Catalysed by benzoate/toluate 1,2-dioxygenase subunit alpha: benA; benzoate/toluate 1,2-dioxygenase subunit beta: benB; benzoate/toluate 1,2-dioxygenase reductase component: I8T81_13010.
* cis-1,2-Dihydroxy-4-methylcyclohexa-3,5-diene-1-carboxylate => 4-Methylcatechol. cis-1,2-Dihydroxy-4-methylcyclohexa-3,5-diene-1-carboxylate + NADP+ <=> 4-Methylcatechol + CO2 + NADPH + H+ (R05293, EC 1.3.1.67). Catalysed by dihydroxycyclohexadiene carboxylate dehydrogenase: I8T81_13015.
* 3,4-Dihydroxybenzoate => 3-Carboxy-cis,cis-muconate. 3,4-Dihydroxybenzoate + Oxygen <=> 3-Carboxy-cis,cis-muconate (R01631, EC 1.13.11.3). Catalysed by protocatechuate 3,4-dioxygenase, alpha subunit: pcaG (I8T81_08330); protocatechuate 3,4-dioxygenase, beta subunit: pcaH (I8T81_08325).
* 3-Carboxy-cis,cis-muconate => 2-Carboxy-2,5-dihydro-5-oxofuran-2-acetate. 2-Carboxy-2,5-dihydro-5-oxofuran-2-acetate <=> 3-Carboxy-cis,cis-muconate (R03307, EC 5.5.1.2). Catalysed by 3-carboxy-cis,cis-muconate cycloisomerase: pcaB (I8T81_08305).
* 2-Carboxy-2,5-dihydro-5-oxofuran-2-acetate => 2-Oxo-2,3-dihydrofuran-5-acetate. 2-Carboxy-2,5-dihydro-5-oxofuran-2-acetate <=> 2-Oxo-2,3-dihydrofuran-5-acetate + CO2 (R03470, EC 4.1.1.44). Catalysed by 4-carboxymuconolactone decarboxylase: I8T81_05745, I8T81_06585, pcaC (I8T81_08320), I8T81_09350.
* 4-Hydroxybenzoate => 3,4-Dihydroxybenzoate. 4-Hydroxybenzoate + Oxygen + NADPH + H+ <=> 3,4-Dihydroxybenzoate + NADP+ + H2O (R01298, EC 1.14.13.2). Catalysed by p-hydroxybenzoate 3-monooxygenase: pobA (I8T81_11870).
* Benzoate => (1R,6S)-1,6-Dihydroxycyclohexa-2,4-diene-1-carboxylate. Benzoate + NADPH + H+ + Oxygen <=> (1R,6S)-1,6-Dihydroxycyclohexa-2,4-diene-1-carboxylate + NADP+ (R05622, EC 1.14.12.10). Catalysed by benzoate/toluate 1,2-dioxygenase subunit alpha: benA; benzoate/toluate 1,2-dioxygenase subunit beta: benB; benzoate/toluate 1,2-dioxygenase reductase component: I8T81_13010.
* Toluene => o-Cresol. Toluene + Oxygen + NADH + H+ <=> o-Cresol + NAD+ + H2O (R03560, EC 1.14.13.243). Catalysed by phenol/toluene 2-monooxygenase (NADH) P3/A3: I8T81_12970; phenol/toluene 2-monooxygenase (NADH) P1/A1: I8T81_12960; phenol/toluene 2-monooxygenase (NADH) P2/A2: I8T81_12965; phenol/toluene 2-monooxygenase (NADH) P4/A4: I8T81_12975; phenol/toluene 2-monooxygenase (NADH) P5/A5: I8T81_12980; phenol/toluene 2-monooxygenase (NADH) P0/A0: I8T81_12955.
* o-Cresol => 2,3-Dihydroxytoluene. o-Cresol + Oxygen + NADH + H+ <=> 2,3-Dihydroxytoluene + NAD+ + H2O (R03608, EC 1.14.13.243). Catalysed by phenol/toluene 2-monooxygenase (NADH) P3/A3: I8T81_12970; phenol/toluene 2-monooxygenase (NADH) P1/A1: I8T81_12960; phenol/toluene 2-monooxygenase (NADH) P2/A2: I8T81_12965; phenol/toluene 2-monooxygenase (NADH) P4/A4: I8T81_12975; phenol/toluene 2-monooxygenase (NADH) P5/A5: I8T81_12980; phenol/toluene 2-monooxygenase (NADH) P0/A0: I8T81_12955.
* 3-Hydroxy-5,9,17-trioxo-4,5:9,10-disecoandrosta-1(10),2-dien-4-oate => 3-[(3aS,4S,7aS)-7a-Methyl-1,5-dioxo-octahydro-1H-inden-4-yl]propanoate. 3-Hydroxy-5,9,17-trioxo-4,5:9,10-disecoandrosta-1(10),2-dien-4-oate + H2O <=> 3-[(3aS,4S,7aS)-7a-Methyl-1,5-dioxo-octahydro-1H-inden-4-yl]propanoate + (2Z,4Z)-2-Hydroxyhexa-2,4-dienoate (R09883, EC 3.7.1.17). Catalysed by 4,5:9,10-diseco-3-hydroxy-5,9,17-trioxoandrosta-1(10),2-diene-4-oate hydrolase: I8T81_09205.
* 2,4-Dichlorophenol => 3,5-Dichlorocatechol. 2,4-Dichlorophenol + Oxygen + NADPH + H+ <=> 3,5-Dichlorocatechol + NADP+ + H2O (R03997, EC 1.14.13.20). Catalysed by 2,4-dichlorophenol 6-monooxygenase: I8T81_13610.
* 4-Chlorophenol => 4-Chlorocatechol. 4-Chlorophenol + Oxygen + NADPH + H+ <=> 4-Chlorocatechol + NADP+ + H2O (R05441, EC 1.14.13.20). Catalysed by 2,4-dichlorophenol 6-monooxygenase: I8T81_13610.
* 3-(3-Hydroxyphenyl)propanoic acid => 3-(2,3-Dihydroxyphenyl)propanoate. 3-(3-Hydroxyphenyl)propanoic acid + Oxygen + NADH + H+ <=> 3-(2,3-Dihydroxyphenyl)propanoate + H2O + NAD+ (R06786, EC 1.14.13.127). Catalysed by 3-(3-hydroxy-phenyl)propionate hydroxylase: I8T81_09215.
* Phenylpropanoate => cis-3-(Carboxy-ethyl)-3,5-cyclo-hexadiene-1,2-diol. Phenylpropanoate + Oxygen + NADH + H+ <=> cis-3-(Carboxy-ethyl)-3,5-cyclo-hexadiene-1,2-diol + NAD+ (R06782, EC 1.14.12.19). Catalysed by 3-phenylpropionate/trans-cinnamate dioxygenase ferredoxin reductase component: I8T81_14245; 3-phenylpropionate/trans-cinnamate dioxygenase ferredoxin component: I8T81_06720.
* 1-Hydroxymethylnaphthalene => 1-Naphthaldehyde. 1-Hydroxymethylnaphthalene + NAD+ <=> 1-Naphthaldehyde + NADH + H+ (R06917, EC 1.1.1.1). Catalysed by S-(hydroxymethyl)glutathione dehydrogenase / alcohol dehydrogenase: I8T81_09725; alcohol dehydrogenase: I8T81_07240.
* (2-Naphthyl)methanol => 2-Naphthaldehyde. (2-Naphthyl)methanol + NAD+ <=> 2-Naphthaldehyde + NADH + H+ (R06927, EC 1.1.1.1). Catalysed by S-(hydroxymethyl)glutathione dehydrogenase / alcohol dehydrogenase: I8T81_09725; alcohol dehydrogenase: I8T81_07240.
* 2-Fluorobenzoate => 6-Fluorocyclohexadiene-cis,cis-1,2-diol-1-carboxylate. 2-Fluorobenzoate + NADH + H+ + Oxygen <=> 6-Fluorocyclohexadiene-cis,cis-1,2-diol-1-carboxylate + NAD+ (R08101, EC 1.14.12.10). Catalysed by benzoate/toluate 1,2-dioxygenase subunit alpha: benA; benzoate/toluate 1,2-dioxygenase subunit beta: benB; benzoate/toluate 1,2-dioxygenase reductase component: I8T81_13010.
* 3-Fluorobenzoate => 5-Fluorocyclohexadiene-cis,cis-1,2-diol-1-carboxylate. 3-Fluorobenzoate + NADH + H+ + Oxygen <=> 5-Fluorocyclohexadiene-cis,cis-1,2-diol-1-carboxylate + NAD+ (R08109, EC 1.14.12.10). Catalysed by benzoate/toluate 1,2-dioxygenase subunit alpha: benA; benzoate/toluate 1,2-dioxygenase subunit beta: benB; benzoate/toluate 1,2-dioxygenase reductase component: I8T81_13010.
* 5-Fluorocyclohexadiene-cis,cis-1,2-diol-1-carboxylate => 4-Fluorocatechol. 5-Fluorocyclohexadiene-cis,cis-1,2-diol-1-carboxylate + NAD+ <=> 4-Fluorocatechol + NADH + CO2 + H+ (R08112, EC 1.3.1.25). Catalysed by dihydroxycyclohexadiene carboxylate dehydrogenase: I8T81_13015.
* 4-Fluorobenzoate => 4-Fluorocyclohexadiene-cis,cis-1,2-diol-1-carboxylate. 4-Fluorobenzoate + NADH + H+ + Oxygen <=> 4-Fluorocyclohexadiene-cis,cis-1,2-diol-1-carboxylate + NAD+ (R08110, EC 1.14.12.10). Catalysed by benzoate/toluate 1,2-dioxygenase subunit alpha: benA; benzoate/toluate 1,2-dioxygenase subunit beta: benB; benzoate/toluate 1,2-dioxygenase reductase component: I8T81_13010.
* 4-Fluorocyclohexadiene-cis,cis-1,2-diol-1-carboxylate => 4-Fluorocatechol. 4-Fluorocyclohexadiene-cis,cis-1,2-diol-1-carboxylate + NAD+ <=> 4-Fluorocatechol + NADH + CO2 + H+ (R08113, EC 1.3.1.25). Catalysed by dihydroxycyclohexadiene carboxylate dehydrogenase: I8T81_13015.

[Modules complete in this genome]
* Benzene degradation, benzene => catechol (M00548)
* Benzoate degradation, benzoate => catechol / methylbenzoate => methylcatechol (M00551)
* Catechol ortho-cleavage, catechol => 3-oxoadipate (M00568)
